Model Exported from COBRA Toolbox (hongzhonglu/yeast_GEM_multi_omics_analysis): genome-scale metabolic model of Saccharomyces cerevisiae S288C
File BY4741_Stressed_1784042160_C50_BY23.xml in the GitHub repository hongzhonglu/yeast_GEM_multi_omics_analysis.

The model has 2448 reactions, 2123 metabolites and 726 genes. Metabolites by compartment: cytoplasm 2123.

Subsystems (reactions, genes):
- Exchange reaction: 273, 0
- SLIME reaction: 188, 0
- Transport [c, e]: 187, 84
- Glycerolipid metabolism: 129, 21
- Transport [c, m]: 101, 23
- Glycerophospholipid metabolism: 98, 15
- Sphingoglycolipid metabolism: 80, 2
- Transport [erm, lp]: 78, 0
- Transport [c, erm]: 72, 3
- Purine metabolism: 63, 36
- Inositol phosphate metabolism: 62, 10
- Transport [c, n]: 49, 0
- Transport [ce, erm]: 44, 0
- Transport [er, g]: 40, 0
- Transport [erm, vm]: 40, 0
- Pyrimidine metabolism: 37, 27
- Transport [c, lp]: 34, 0
- Transport [c, v]: 33, 9
- Terpenoid backbone biosynthesis: 30, 10
- Transport [erm, mm]: 30, 0
- Transport [c, ce]: 29, 2
- Steroid biosynthesis: 27, 14
- Transport [c, er]: 27, 3
- Fatty acid ester pathway: 27, 21
- Transport [c, p]: 26, 0
- Fatty acid biosynthesis: 25, 9
- Glycolysis / gluconeogenesis: 25, 41
- Glycine, serine and threonine metabolism: 24, 20
- Transport [erm, gm]: 24, 0
- tRNA metabolism: 23, 25
- Cysteine and methionine metabolism: 20, 23
- Phenylalanine, tyrosine and tryptophan biosynthesis: 20, 14
- Valine, leucine and isoleucine metabolism: 19, 9
- Citrate cycle (TCA cycle): 18, 24
- Nicotinate and nicotinamide metabolism: 15, 18
- Arginine and proline metabolism: 15, 10
- Biosynthesis of unsaturated fatty acids: 15, 3
- Sulfur metabolism: 14, 13
- Tryptophan metabolism: 14, 12
- Porphyrin and chlorophyll metabolism: 14, 23
- Transport [c, mm]: 14, 0
- Pentose phosphate pathway: 13, 19
- Transport [c, g]: 13, 1
- Transport [c, vm]: 13, 0
- Oxidative phosphorylation: 12, 55
- Thiamine metabolism: 12, 8
- Dipeptidases: 12, 3
- Histidine metabolism: 10, 7
- Pantothenate and coa biosynthesis: 10, 10
- Folate biosynthesis: 10, 8
- Pyruvate metabolism: 10, 12
- Starch and sucrose metabolism: 9, 22
- Riboflavin metabolism: 9, 8
- Complex alcohol metabolism: 9, 11
- Glutathione metabolism: 9, 16
- Growth: 9, 0
- Alanine, aspartate and glutamate metabolism: 8, 11
- Fructose and mannose metabolism: 8, 9
- Tyrosine metabolism: 8, 4
- Transport [erm, n]: 8, 0
- Transport [vm, gm]: 8, 0
- Transport [vm, ce]: 8, 0
- Lysine metabolism: 7, 10
- One carbon pool by folate: 7, 4
- Arginine biosynthesis: 7, 6
- Glyoxylate and dicarboxylate metabolism: 7, 3
- Alternate carbon metabolism: 7, 4
- Vitamin b6 metabolism: 7, 5
- Galactose metabolism: 7, 4
- Butanoate metabolism: 6, 5
- Arachidonic acid metabolism: 6, 1
- Transport [c, gm]: 6, 0
- Methylglyoxal metabolism: 6, 6
- N-glycan biosynthesis: 5, 16
- Amino sugar and nucleotide sugar metabolism: 5, 7
- Transport [erm, er]: 5, 1
- Transport [p, m]: 5, 0
- Sphingolipid metabolism: 4, 4
- Ubiquinone and other terpenoid-quinone biosynthesis: 4, 2
- Beta-alanine metabolism: 4, 3
- Pentose and glucuronate interconversions: 4, 1
- Nitrogen metabolism: 4, 1
- Phenylalanine metabolism: 3, 5
- Transport [m, mm]: 3, 0
- Biotin metabolism: 2, 1
- Fatty acid degradation: 2, 1
- Carnitine metabolism: 2, 1
- Cellular response to anaerobic conditions: 2, 1
- Glycosylphosphatidylinositol (gpi)-anchor biosynthesis: 2, 3
- C5-branched dibasic acid metabolism: 2, 0
- Superoxide metabolism: 2, 2
- Taurine and hypotaurine metabolism: 2, 0
- Propanoate metabolism: 1, 0
- Transport [m, v]: 1, 2

Biomass reaction biomass pseudoreaction: 55.3 ATP + 55.3 H2O + lipid + protein + carbohydrate + RNA + DNA + cofactor + ion => 55.3 ADP + biomass + 55.3 H+ + 55.3 phosphate